kaleta_new (LewisLabUCSD/celegans_reconciliation): N-Glycan Degradation
Organism: Caenorhabditis elegans
6 reactions and 3 genes.

- 2 H2O + man5 → aspartylglycosamine + man5(GlcNac) + 2 Peptide in the cytosol. RXN909 318 c (EC 3.2.1.96), encoded by eng-1 [WBGene00017164]. Synonyms: none
proteins: F01F1.10
citations:
- H2O + aspartylglycosamine ⇌ N-acetyl-beta-glucosaminylamine + H+ + L-aspartate in the cytosol. N4-(β-N-acetylglucosaminyl)-L-asparaginase (EC 3.5.1.26), encoded by R04B3.2 [WBGene00019867]. Synonyms: Glycosylasparaginase, Aspartylglucosylaminidase, Aspartylglucosylamine deaspartylase
proteins: R04B3.2
citations:
- (alpha-D-mannosyl)2-beta-D-mannosyl-N-acetylglucosamine + 2 H2O → MN + 2 D-Mannose in the cytosol. RXN909 317 c (EC 3.2.1.24), no gene assigned. Synonyms: none
citations:
- MN + H2O ⇌ N-Acetyl-D-glucosamine + D-Mannose in the cytosol. β-mannosidase (EC 3.2.1.25), encoded by C33G3.4 [WBGene00007904]. Synonyms: Mannase, Mannanase
proteins: C33G3.4
citations:
- MN + H2O ⇌ N-Acetyl-D-glucosamine + D-Mannose in the mitochondrion. β-mannosidase (EC 3.2.1.25), encoded by C33G3.4 [WBGene00007904]. Synonyms: Mannase, Mannanase
proteins: C33G3.4
citations:
- H2O + aspartylglycosamine ⇌ N-acetyl-beta-glucosaminylamine + H+ + L-aspartate in the mitochondrion. N4-(β-N-acetylglucosaminyl)-L-asparaginase (EC 3.5.1.26), encoded by R04B3.2 [WBGene00019867]. Synonyms: Glycosylasparaginase, Aspartylglucosylaminidase, Aspartylglucosylamine deaspartylase
proteins: R04B3.2
citations:

Genes: eng-1, C33G3.4, R04B3.2